EMBL GEMs Acinetobacter pittii PHEA 2: Oxidative Phosphorylation
Organism: Acinetobacter pittii PHEA 2
30 reactions and 55 genes.
The model file names no subsystems; reactions are grouped by the subsystem or pathway that their identifiers have in BiGG, VMH, KEGG or MetaCyc, so a group may be only a fragment of its pathway.

1. ATP synthase (four protons for one ATP) (periplasm) (ATPS4rpp), EC 3.6.3.14
   ADP [cytosol] + Phosphate [cytosol] + 4 H+ [periplasm] → ATP [cytosol] + 3 H+ [cytosol] + H2O [cytosol]
   Genes: YP_004997340.1 and YP_004997341.1 and YP_004997342.1 and YP_004997343.1 and YP_004997344.1 and YP_004997345.1 and YP_004997346.1 and YP_004997347.1

2. Cytochrome oxidase bd (ubiquinol-8: 2 protons) (CYTBD)
   2 H+ [cytosol] + 0.5 O2 [cytosol] + Ubiquinol-8 [cytosol] → H2O [cytosol] + Ubiquinone-8 [cytosol] + 2 H+ [extracellular space]
   Genes: YP_004995673.1 and YP_004995674.1

3. Cytochrome oxidase bd (ubiquinol-8: 2 protons) (periplasm) (CYTBDpp)
   2 H+ [cytosol] + 0.5 O2 [cytosol] + Ubiquinol-8 [cytosol] → H2O [cytosol] + Ubiquinone-8 [cytosol] + 2 H+ [periplasm]
   Genes: (YP_004995086.1 and YP_004995087.1) or (YP_004995673.1 and YP_004995674.1)

4. Cytochrome oxidase bo3 (ubiquinol-8: 2.5 protons) (CYTBO3)
   2.5 H+ [cytosol] + 0.5 O2 [cytosol] + Ubiquinol-8 [cytosol] → H2O [cytosol] + Ubiquinone-8 [cytosol] + 2.5 H+ [extracellular space]
   Genes: YP_004995922.1 and YP_004995923.1 and YP_004995924.1 and YP_004995925.1

5. Cytochrome oxidase bo3 (ubiquinol-8: 4 protons) (periplasm) (CYTBO3_4pp)
   4 H+ [cytosol] + 0.5 O2 [cytosol] + Ubiquinol-8 [cytosol] → H2O [cytosol] + Ubiquinone-8 [cytosol] + 4 H+ [periplasm]
   Genes: YP_004995922.1 and YP_004995923.1 and YP_004995924.1 and YP_004995925.1

6. Formate dehydrogenase (quinone-8: 2 protons) (FDH2), EC 1.2.2.1
   Formate [cytosol] + 3 H+ [cytosol] + Ubiquinone-8 [cytosol] → CO2 [cytosol] + Ubiquinol-8 [cytosol] + 2 H+ [extracellular space]
   Genes: YP_004995757.1

7. Glucose dehydrogenase (ubiquinone-8 as acceptor) (GLCDe)
   Ubiquinone-8 [cytosol] + D-Glucose [extracellular space] + H2O [extracellular space] → Ubiquinol-8 [cytosol] + D-Gluconate [extracellular space] + H+ [extracellular space]
   Genes: YP_004996577.1

8. Glucose dehydrogenase (ubiquinone-8 as acceptor) (periplasm) (GLCDpp)
   Ubiquinone-8 [cytosol] + D-Glucose [periplasm] + H2O [periplasm] → Ubiquinol-8 [cytosol] + D-Gluconate [periplasm] + H+ [periplasm]
   Genes: YP_004995700.1 or YP_004996577.1 or YP_004997165.1

9. D-lactate dehydrogenase (LDH_D2)
   D-Lactate + Ubiquinone-8 → Pyruvate + Ubiquinol-8  (cytosol)
   Genes: YP_004997262.1

10. L-Lactate dehydrogenase (ubiquinone) (L_LACD2), EC 1.1.2.3
   L-Lactate + Ubiquinone-8 → Pyruvate + Ubiquinol-8  (cytosol)
   Genes: YP_004997261.1

11. NADH dehydrogenase (ubiquinone-8 & 3 protons) (periplasm) (NADH16pp), EC 1.6.5.3
   4 H+ [cytosol] + Nicotinamide adenine dinucleotide - reduced [cytosol] + Ubiquinone-8 [cytosol] → Nicotinamide adenine dinucleotide [cytosol] + Ubiquinol-8 [cytosol] + 3 H+ [periplasm]
   Genes: YP_004994286.1 and YP_004994287.1 and YP_004994288.1 and YP_004994289.1 and YP_004994290.1 and YP_004994291.1 and YP_004994292.1 and YP_004994293.1 and YP_004994294.1 and YP_004994295.1 and YP_004994296.1 and YP_004994297.1 and YP_004994298.1

12. NADH dehydrogenase (ubiquinone-8 ) (NADH5)
   H+ + Nicotinamide adenine dinucleotide - reduced + Ubiquinone-8 → Nicotinamide adenine dinucleotide + Ubiquinol-8  (cytosol)
   Genes: YP_004996221.1

13. NADPH Quinone Reductase (Ubiquinone-8) (NADPHQR2)
   H+ + Nicotinamide adenine dinucleotide phosphate - reduced + Ubiquinone-8 → Nicotinamide adenine dinucleotide phosphate + Ubiquinol-8  (cytosol)
   Genes: YP_004995967.1 or YP_004996879.1

14. NAD transhydrogenase (NADTRHD), EC 1.6.1.3
   Nicotinamide adenine dinucleotide + Nicotinamide adenine dinucleotide phosphate - reduced → Nicotinamide adenine dinucleotide - reduced + Nicotinamide adenine dinucleotide phosphate  (cytosol)
   Genes: YP_004996090.1 or (YP_004997741.1 and YP_004997743.1)

15. Quinol monooxygenase (Ubiquinol-8) (QMO2)
   2 O2 + Ubiquinol-8 → 2 H+ + 2 Superoxide anion + Ubiquinone-8  (cytosol)
   Genes: YP_004996880.1

16. QRr
   H+ + Nicotinamide adenine dinucleotide phosphate - reduced + Ubiquinone → Nicotinamide adenine dinucleotide phosphate + Ubiquinol  (cytosol)
   Genes: YP_004996486.1

17. Succinate dehydrogenase (irreversible) (SUCDi)
   Ubiquinone-8 + Succinate → Fumarate + Ubiquinol-8  (cytosol)
   Genes: YP_004996420.1 and YP_004996421.1 and YP_004996422.1 and YP_004996423.1

18. NAD(P) transhydrogenase (THD2), EC 1.6.1.1
   Nicotinamide adenine dinucleotide - reduced [cytosol] + Nicotinamide adenine dinucleotide phosphate [cytosol] + 2 H+ [extracellular space] → 2 H+ [cytosol] + Nicotinamide adenine dinucleotide [cytosol] + Nicotinamide adenine dinucleotide phosphate - reduced [cytosol]
   Genes: YP_004997741.1 and YP_004997743.1

19. NAD(P) transhydrogenase (periplasm) (THD2pp), EC 1.6.1.1
   Nicotinamide adenine dinucleotide - reduced [cytosol] + Nicotinamide adenine dinucleotide phosphate [cytosol] + 2 H+ [periplasm] → 2 H+ [cytosol] + Nicotinamide adenine dinucleotide [cytosol] + Nicotinamide adenine dinucleotide phosphate - reduced [cytosol]
   Genes: YP_004997741.1 and YP_004997743.1

20. Thioredoxin reductase (NADPH) (TRDR), EC 1.8.1.9
   H+ + Nicotinamide adenine dinucleotide phosphate - reduced + Oxidized thioredoxin → Nicotinamide adenine dinucleotide phosphate + Reduced thioredoxin  (cytosol)
   Genes: YP_004994406.1 or YP_004994681.1 or YP_004994721.1 or YP_004995109.1 or YP_004995985.1 or YP_004996658.1 or (YP_004994406.1 and YP_004996658.1) or (YP_004994406.1 and YP_004997781.1)

21. Cytochrome oxidase bd (menaquinol-8: 2 protons) (periplasm) (CYTBD2pp)
   2 H+ [cytosol] + Menaquinol 8 [cytosol] + 0.5 O2 [cytosol] → H2O [cytosol] + Menaquinone 8 [cytosol] + 2 H+ [periplasm]
   Genes: YP_004995673.1 and YP_004995674.1

22. L-Lactate dehydrogenase (menaquinone) (L_LACD3), EC 1.1.2.3
   L-Lactate + Menaquinone 8 → Menaquinol 8 + Pyruvate  (cytosol)
   Genes: YP_004997261.1

23. Dimethyl sulfoxide reductase (Menaquinol 8) (periplasm) (DMSOR1pp)
   Menaquinol 8 [cytosol] + Dimethyl sulfoxide [periplasm] → Menaquinone 8 [cytosol] + Dimethyl sulfide [periplasm] + H2O [periplasm]

24. NADH dehydrogenase (menaquinone-8 & 0 protons) (NADH10)
   H+ + Menaquinone 8 + Nicotinamide adenine dinucleotide - reduced → Menaquinol 8 + Nicotinamide adenine dinucleotide  (cytosol)
   Genes: YP_004996221.1 or YP_004996763.1

25. Quinol monooxygenase (menaquinol 8) (QMO3)
   Menaquinol 8 + 2 O2 → 2 H+ + Menaquinone 8 + 2 Superoxide anion  (cytosol)
   Genes: YP_004996880.1

26. NADPH Quinone Reductase (Menaquinone-8) (NADPHQR3)
   H+ + Menaquinone 8 + Nicotinamide adenine dinucleotide phosphate - reduced → Menaquinol 8 + Nicotinamide adenine dinucleotide phosphate  (cytosol)
   Genes: YP_004996763.1 or YP_004996879.1

27. Trimethylamine N-oxide reductase (menaquinol 8) (periplasm) (TMAOR1pp)
   Menaquinol 8 [cytosol] + H+ [periplasm] + Trimethylamine N-oxide [periplasm] → Menaquinone 8 [cytosol] + H2O [periplasm] + Trimethylamine [periplasm]

28. NADH dehydrogenase (demethylmenaquinone-8 & 0 protons) (NADH9)
   2-Demethylmenaquinone 8 + H+ + Nicotinamide adenine dinucleotide - reduced → 2-Demethylmenaquinol 8 + Nicotinamide adenine dinucleotide  (cytosol)
   Genes: YP_004996221.1

29. Tetrathionate Dehydrogenase Demethylmenaquinol 8 periplasm (TETDHpp2)
   2-Demethylmenaquinol 8 [cytosol] + Tetrathionate [periplasm] → 2-Demethylmenaquinone 8 [cytosol] + 2 H+ [periplasm] + 2 Thiosulfate [periplasm]

30. NADPH Quinone Reductase (2-Demethylmenaquinone-8) (NADPHQR4)
   2-Demethylmenaquinone 8 + H+ + Nicotinamide adenine dinucleotide phosphate - reduced → 2-Demethylmenaquinol 8 + Nicotinamide adenine dinucleotide phosphate  (cytosol)
   Genes: YP_004996879.1